Butanoate metabolism in Syntrophothermus lipocalidus (strain DSM 12680 / TGB-C1)
Subsystem of Path2Models BMID000000141397, a genome-scale metabolic model of Syntrophothermus lipocalidus (strain DSM 12680 / TGB-C1). It holds 26 reactions and 58 genes.
The model assigns no subsystems; reactions are grouped by the KEGG pathway of their KEGG reaction, so a group may be only a fragment of its pathway. Arrows are two-way because the pipeline did not curate directions.

reaction | equation | compartment | EC | gene rule | PMID
Acetyl-CoA:acetyl-CoA C-acetyltransferase | CoA + acetoacetyl-CoA(4-) ⇌ 2 acetyl-CoA(4-) | intracellular | 2.3.1.16, 2.3.1.9 | Slip_0284 or Slip_0465 or Slip_0479 or Slip_0499 or Slip_0880 or Slip_1236 or Slip_1985 or Slip_1988 or Slip_2085 | -
(E)-Glutaconate CoA-transferase | H(+) + 2-hydroxyglutarate(2-) + acetyl-CoA(4-) ⇌ acetate + 2-Hydroxyglutaryl-CoA | intracellular | 2.8.3.12 | Slip_0099 or Slip_0287 or Slip_0288 or Slip_1192 or Slip_1193 or Slip_1195 or Slip_1196 or Slip_1239 or Slip_1240 or Slip_1983 | -
R03937 | 4 H(+) + H2O + trans-glutaconyl-CoA ⇌ 3 H(+) + 2-Hydroxyglutaryl-CoA | intracellular | 4.2.1.- | MetaCyc_GHUR_283_MONOMER or MetaCyc_GHUR_331_MONOMER or MetaCyc_GHUR_2102_MONOMER | -
Butanoyl-CoA:acetate CoA-transferase | acetyl-CoA(4-) + butyrate ⇌ butanoyl-CoA + acetate | intracellular | 2.8.3.8 | MetaCyc_GHUR_512_MONOMER | -
acetyl-CoA: 4-hydroxybutanoate CoA transferase | acetyl-CoA(4-) + 4-hydroxybutyrate ⇌ 4-hydroxybutyryl-CoA(4-) + acetate | intracellular | 2.8.3.- | MetaCyc_GHUR_678_MONOMER | -
4-hydroxybutanoyl-CoA hydro-lyase | H2O + vinylacetyl-CoA(4-) ⇌ 4-hydroxybutyryl-CoA(4-) | intracellular | 4.2.1.120 | Slip_0662 or MetaCyc_GHUR_675_MONOMER | -
Butanoyl-CoA:oxygen 2-oxidoreductase | H(+) + crotonoyl-CoA(4-) + FADH2 ⇌ H(+) + butanoyl-CoA + FAD | intracellular | 1.3.3.6, 1.3.8.1, 1.3.8.7, 1.3.99.-, 1.3.99.2, 1.3.99.3 | Slip_2083 | -
Butanoyl-CoA:(acceptor) 2,3-oxidoreductase | H(+) + NADH(2-) + crotonoyl-CoA(4-) ⇌ butanoyl-CoA + NAD(+) | intracellular | 1.3.1.44, 1.3.8.1, 1.3.99.2 | Slip_2083 | -
butanoyl-CoA:phosphate butanoyltransferase | CoA + butanoyl phosphate(2-) ⇌ butanoyl-CoA + phosphate | intracellular | 2.3.1.19 | MetaCyc_GHUR_921_MONOMER | -
butanal:NADP+ oxidoreductase (CoA-acylating) | H(+) + butanoyl-CoA + NADPH ⇌ butanal + CoA + NADP(+) | intracellular | 1.2.1.10, 1.2.1.57 | - | -
R03545 | H(+) + butanal + NADPH ⇌ butan-1-ol + NADP(+) | intracellular | 1.1.1.- | MetaCyc_GHUR_1471_MONOMER | -
R03544 | H(+) + NADH(2-) + butanal ⇌ butan-1-ol + NAD(+) | intracellular | 1.1.1.- | MetaCyc_GHUR_802_MONOMER | -
(S)-3-Hydroxybutanoyl-CoA:NAD+ oxidoreductase | H(+) + NADH(2-) + acetoacetyl-CoA(4-) ⇌ (S)-3-hydroxybutanoyl-CoA(4-) + NAD(+) | intracellular | 1.1.1.157, 1.1.1.211, 1.1.1.35 | Slip_0285 or Slip_0503 or Slip_0579 or Slip_1238 or Slip_1415 | -
(S)-3-Hydroxybutanoyl-CoA:NADP+ oxidoreductase | H(+) + acetoacetyl-CoA(4-) + NADPH ⇌ (S)-3-hydroxybutanoyl-CoA(4-) + NADP(+) | intracellular | 1.1.1.157, 1.1.1.35 | Slip_0285 or Slip_0503 or Slip_0579 or Slip_1238 or Slip_1415 | -
(S)-3-Hydroxybutanoyl-CoA hydro-lyase | H2O + crotonoyl-CoA(4-) ⇌ (S)-3-hydroxybutanoyl-CoA(4-) | intracellular | 4.2.1.-, 4.2.1.116, 4.2.1.17, 4.2.1.55 | Slip_2197 or MetaCyc_GHUR_473_MONOMER or MetaCyc_GHUR_502_MONOMER | -
butanoyl-CoA:NADP+ 2,3-oxidoreductase | H(+) + crotonoyl-CoA(4-) + NADPH ⇌ butanoyl-CoA + NADP(+) | intracellular | 1.3.1.86 | MetaCyc_GHUR_2156_MONOMER | -
4-Hydroxybutanoate:NAD+ oxidoreductase | H(+) + NADH(2-) + 4-oxobutanoate ⇌ 4-hydroxybutyrate + NAD(+) | intracellular | 1.1.1.61 | MetaCyc_GHUR_243_MONOMER | -
Acetyl-CoA:formate C-acetyltransferase | CoA + pyruvate ⇌ acetyl-CoA(4-) + formate | intracellular | 1.97.1.4, 2.3.1.54 | Slip_2184 | -
pyruvate:ferredoxin 2-oxidoreductase (CoA-acetylating) | H(+) + CO(2) + reduced ferredoxin + acetyl-CoA(4-) ⇌ CoA + oxidized ferredoxin + pyruvate | intracellular | 1.2.7.-, 1.2.7.1 | Slip_2184 or MetaCyc_GHUR_49_MONOMER or MetaCyc_GHUR_1403_MONOMER or MetaCyc_GHUR_1803_MONOMER or MetaCyc_GHUR_1810_MONOMER | -
pyruvate:pyruvate acetaldehydetransferase (decarboxylating) | H(+) + 2 pyruvate ⇌ CO(2) + 2-acetyllactate | intracellular | 2.2.1.6, 4.1.3.18 | Slip_2161 or Slip_2162 or MetaCyc_GHUR_2208_MONOMER or MetaCyc_GHUR_2209_MONOMER | -
Glutaconyl-1-CoA carboxy-lyase | H(+) + trans-glutaconyl-CoA ⇌ CO(2) + crotonoyl-CoA(4-) | intracellular | 1.3.8.6, 4.1.1.70 | - | -
(3R)-3-Hydroxybutanoyl-CoA hydro-lyase | H2O + crotonoyl-CoA(4-) ⇌ (R)-3-hydroxybutanoyl-CoA(4-) | intracellular | 1.1.1.36, 4.2.1.55 | Slip_2197 or MetaCyc_GHUR_498_MONOMER or MetaCyc_GHUR_514_MONOMER or MetaCyc_GHUR_1255_MONOMER or MetaCyc_GHUR_2032_MONOMER or MetaCyc_GHUR_2136_MONOMER or MetaCyc_GHUR_2245_MONOMER | -
Vinylacetyl-CoA delta3-delta2-isomerase | crotonoyl-CoA(4-) ⇌ vinylacetyl-CoA(4-) | intracellular | 5.3.3.3 | Slip_0662 or MetaCyc_GHUR_675_MONOMER | -
Succinate:ubiquinone oxidoreductase | succinate(2-) + Ubiquinone ⇌ Ubiquinol + fumarate(2-) | intracellular | 1.3.5.1 | Slip_0223 | -
ATP:butanoate 1-phosphotransferase | ATP + butyrate ⇌ butanoyl phosphate(2-) + ADP | intracellular | 2.7.2.7 | MetaCyc_GHUR_922_MONOMER | -
4-aminobutanoate:2-oxoglutarate aminotransferase | 4-oxobutanoate + L-glutamate ⇌ 4-aminobutanoate + 2-oxoglutarate | intracellular | 2.6.1.19 | MetaCyc_GHUR_2223_MONOMER | -